superpathway of chorismate metabolism in Parabacteroides sp. HGS0025
Subsystem of 1078087.0 (lanl/friendlyNets), a genome-scale metabolic model of Parabacteroides sp. HGS0025. It holds 4 reactions and 3 genes.
The model file names no subsystems; reactions are grouped by the subsystem or pathway that their identifiers have in BiGG, VMH, KEGG or MetaCyc, so a group may be only a fragment of its pathway.

- 1-4-Dihydroxy-2-naphthoate + Farnesylfarnesylgeraniol -> 2-Demethylmenaquinol 8 + CO2 + PPi in the cytosol. 1,4-dihydroxy-2-naphthoate octaprenyltransferase (EC 2.5.1.74), encoded by KKB53027.1.
- S-Adenosyl-L-methionine + 2-Demethylmenaquinol 8 <-> S-Adenosyl-homocysteine + H+ + Menaquinol 8 in the cytosol. S-adenosylmethione:2-demthylmenaquinole methyltransferase (menaquinone 8) (EC 2.1.1.163), encoded by KKB49078.1.
- H2O + GTP -> Formate + H+ + 7,8-Dihydroneopterin 3'-triphosphate in the cytosol. GTP 7,8-8,9-dihydrolase (EC 3.5.4.16), encoded by KKB54367.1.
- S-Adenosyl-L-methionine + 2-Octaprenyl-3-methyl-5-hydroxy-6-methoxy-1,4-benzoquinone -> S-Adenosyl-homocysteine + H+ + Ubiquinol-8 in the cytosol. 5-demethylubiquinone-8 methyltransferase (EC 2.1.1.64), no gene assigned.